AGORA2 Salmonella enterica subsp enterica serovar Paratyphi A str JX05 19: Pyrimidine synthesis
Organism: Salmonella enterica subsp enterica serovar Paratyphi A str JX05 19
23 reactions and 17 genes.

- 2 ATP + L-glutamine + Water + Bicarbonate → 2 ADP + Carbamoyl phosphate + L-glutamate + 2 proton + hydrogenphosphate in the cytosol. Carbamoyl-Phosphate Synthase (Glutamine-Hydrolysing) (EC 6.3.5.5), encoded by 1072570.3.11_4.peg or 1072570.3.12_1.peg. Rhea 18636; KEGG R00575; MetaNetX MNXR96485.
- L-aspartate + Carbamoyl phosphate → N-Carbamoyl-L-aspartate + proton + hydrogenphosphate in the cytosol. aspartate carbamoyltransferase (EC 2.1.3.2), encoded by 1072570.3.4485_5.peg. Rhea 20016; KEGG R01397; MetaNetX MNXR96080.
- (S)-dihydroorotate + Water ⇌ N-Carbamoyl-L-aspartate + proton in the cytosol. Dihydroorotase (EC 3.5.2.3), encoded by 1072570.3.1732_6.peg. Rhea 24299; KEGG R01993; MetaNetX MNXR97428.
- ATP + L-glutamine + Water + UTP → ADP + CTP + L-glutamate + 2 proton + hydrogenphosphate in the cytosol. CTP Synthase (Glutamine) (EC 6.3.4.2), encoded by 1072570.3.2926_19.peg. Rhea 26429; KEGG R00573; MetaNetX MNXR96945.
- (S)-dihydroorotate + Ubiquinone-8 → Orotate + Ubiquinol-8 in the cytosol. dihydoorotic acid dehydrogenase (quinone8) (EC 1.3.5.2), encoded by 1072570.3.1846_12.peg. MetaNetX MNXR68704.
- Orotate + 5-Phospho-alpha-D-ribose 1-diphosphate → Orotidine 5-phosphate + Diphosphate in the cytosol. Orotidine-5-phosphate pyrophosphate phosphoribosyltransferase (EC 2.4.2.10), encoded by 1072570.3.3750_13.peg. MetaNetX MNXR69599.
- proton + Orotidine 5-phosphate → Carbon dioxide + UMP in the cytosol. Orotidine-5-Phosphate Decarboxylase (EC 4.1.1.23), encoded by 1072570.3.1179_14.peg. Rhea 11599; KEGG R00965; MetaNetX MNXR102190.
- (S)-dihydroorotate + Menaquinone 8 → Menaquinol 8 + Orotate in the cytosol. dihydroorotic acid (menaquinone-8) (EC 1.3.5.2), encoded by 1072570.3.1846_12.peg. MetaNetX MNXR26702.
- ATP + Uridine → ADP + proton + UMP in the cytosol. Uridine Kinase (ATP:Uridine) (EC 2.7.1.213, 2.7.1.48), encoded by JXSPA_RS10270. KEGG R00964; MetaNetX MNXR105162.
- Cytidine + dCTP → CMP + dCDP + proton in the cytosol. cytidine kinase (dCTP:Cytidine) (EC 2.7.1.48), encoded by JXSPA_RS10270. MetaNetX MNXR73903.
- Cytidine + dUTP → CMP + dUDP + proton in the cytosol. cytidine kinase (dUTP:Cytidine) (EC 2.7.1.48), encoded by JXSPA_RS10270. MetaNetX MNXR73904.
- Cytidine + dATP → CMP + dADP + proton in the cytosol. cytidine kinase (dATP:Cytidine) (EC 2.7.1.48), encoded by JXSPA_RS10270. MetaNetX MNXR59265.
- Cytidine + dGTP → CMP + dGDP + proton in the cytosol. cytidine kinase (dGTP:Cytidine) (EC 2.7.1.48), encoded by JXSPA_RS10270. MetaNetX MNXR73843.
- Cytidine + dTTP → CMP + dTDP + proton in the cytosol. cytidine kinase (dTTP:Cytidine) (EC 2.7.1.48), encoded by JXSPA_RS10270. MetaNetX MNXR73844.
- GTP + Uridine → GDP + proton + UMP in the cytosol. uridine kinase (GTP:Uridine) (EC 2.7.1.48), encoded by JXSPA_RS10270. KEGG R00968; MetaNetX MNXR105163.
- ITP(3-) + Uridine → proton + IDP(3-) + UMP in the cytosol. uridine kinase (ITP:Uridine) (EC 2.7.1.48), encoded by JXSPA_RS10270. KEGG R00970; MetaNetX MNXR105164.
- Uridine + UTP → proton + UDP + UMP in the cytosol. uridine kinase (UTP:Uridine) (EC 2.7.1.48), encoded by JXSPA_RS10270. MetaNetX MNXR73712.
- dCTP + Uridine → dCDP + proton + UMP in the cytosol. uridine kinase (dCTP:Uridine) (EC 2.7.1.48), encoded by JXSPA_RS10270. MetaNetX MNXR73895.
- dUTP + Uridine → dUDP + proton + UMP in the cytosol. uridine kinase (dUTP:Uridine) (EC 2.7.1.48), encoded by JXSPA_RS10270. MetaNetX MNXR73896.
- dATP + Uridine → dADP + proton + UMP in the cytosol. uridine kinase (dATP:Uridine) (EC 2.7.1.48), encoded by JXSPA_RS10270. MetaNetX MNXR59266.
- dGTP + Uridine → dGDP + proton + UMP in the cytosol. uridine kinase (dGTP:Uridine) (EC 2.7.1.48), encoded by JXSPA_RS10270. MetaNetX MNXR73814.
- dTTP + Uridine → dTDP + proton + UMP in the cytosol. uridine kinase (dTTP:Uridine) (EC 2.7.1.48), encoded by JXSPA_RS10270. MetaNetX MNXR73845.
- alpha-D-Ribose 5-phosphate + uracil ⇌ Water + Pseudouridine 5-phosphate in the cytosol. yUMP synthetase (EC 4.2.1.70), encoded by (JXSPA_RS21135 and JXSPA_RS09150) or (JXSPA_RS09750 and JXSPA_RS12050 and JXSPA_RS14340 and JXSPA_RS18180 and JXSPA_RS14100 and JXSPA_RS07310). MetaNetX MNXR70083.

Genes: 1072570.3.4485_5.peg, 1072570.3.11_4.peg, 1072570.3.12_1.peg, 1072570.3.2926_19.peg, 1072570.3.1846_12.peg, 1072570.3.1732_6.peg, 1072570.3.1179_14.peg, 1072570.3.3750_13.peg, JXSPA_RS10270, JXSPA_RS21135, JXSPA_RS09150, JXSPA_RS09750, JXSPA_RS12050, JXSPA_RS14340, JXSPA_RS18180, JXSPA_RS14100, JXSPA_RS07310